One subsystem of iJV803_M_album_BG8_GEM (juanvillada/iJV803), a genome-scale metabolic model of an organism or community that the file does not name: 10 reactions and 14 genes.
The model file names no subsystems; reactions are grouped by the subsystem or pathway that their identifiers have in BiGG, VMH, KEGG or MetaCyc, so a group may be only a fragment of its pathway.

1. (S)-Lactate:ferricytochrome-c 2-oxidoreductase, EC 1.1.2.3
   2 Cytochrome-c3-c + L-Lactate-e <-> 2 H-e + Pyruvate-c + 2 Cytochrome-c2-c  (cytosol)
   Genes: Malb_1451

2. Pyruvate:oxygen 2-oxidoreductase (phosphorylating), EC 1.2.3.3
   H-e + Phosphate-e + O2-e + Pyruvate-c -> H2O2-c + CO2-e + Acetylphosphate-c  (cytosol)
   Genes: Malb_4031

3. Pyrophosphate:acetate phosphotransferase, EC 2.7.2.12
   PPi-e + Acetate-e <-> Phosphate-e + Acetylphosphate-c  (cytosol)
   Genes: Malb_2330

4. Acetyl phosphate phosphohydrolase, EC 3.6.1.7
   H2O-e + Acetylphosphate-c -> H-e + Phosphate-e + Acetate-e  (cytosol)
   Genes: Malb_2080

5. Oxaloacetate carboxy-lyase, EC 1.1.1.38, 1.1.1.40, 4.1.1.112
   H-e + Oxaloacetate-c -> CO2-e + Pyruvate-c  (cytosol)
   Genes: Malb_3870 or Malb_3925 or Malb_3766

6. ATP:pyruvate,water phosphotransferase, EC 2.7.9.2
   ATP-c + H2O-e + Pyruvate-c -> 3 H-e + Phosphate-e + AMP-c + Phosphoenolpyruvate-c  (cytosol)
   Genes: Malb_2474

7. ATP:pyruvate,orthophosphate phosphotransferase, EC 2.7.9.1
   ATP-c + Phosphate-e + Pyruvate-c -> PPi-e + 2 H-e + AMP-c + Phosphoenolpyruvate-c  (cytosol)
   Genes: Malb_1955

8. (S)-Malate:NADP+ oxidoreductase(oxaloacetate-decarboxylating), EC 1.1.1.40
   NADP-c + L-Malate-c -> CO2-e + Pyruvate-c + NADPH-c  (cytosol)
   Genes: Malb_3294

9. S-(2-Hydroxyacyl)glutathione hydrolase, EC 3.1.2.6
   H2O-e + R-S-Lactoylglutathione-c -> H-e + GSH-c + D-Lactate-c  (cytosol)
   Genes: Malb_2267 or Malb_2731 or Malb_2708

10. (R)-S-Lactoylglutathione methylglyoxal-lyase (isomerizing), EC 4.4.1.5
   R-S-Lactoylglutathione-c <-> GSH-c + 2-Oxopropanal-c  (cytosol)
   Genes: Malb_1152

Genes: Malb_4031, Malb_2474, Malb_3870, Malb_3925, Malb_3766, Malb_1451, Malb_1955, Malb_2330, Malb_2080, Malb_3294, Malb_2267, Malb_2731, Malb_2708, Malb_1152

Subsystem: Pyruvate metabolism